One subsystem of GCF_039832195.1 (pascalaldo/bigg_models_data), a genome-scale metabolic model of an organism or community that the file does not name: 10 reactions and 13 genes.
The model file names no subsystems; reactions are grouped by the subsystem or pathway that their identifiers have in BiGG, VMH, KEGG or MetaCyc, so a group may be only a fragment of its pathway.

reaction | equation | compartment | EC | gene rule | PMID
Phosphoribosylpyrophosphate synthetase | ATP + Alpha-D-Ribose 5-phosphate <=> AMP + H+ + 5-Phospho-alpha-D-ribose 1-diphosphate | cytosol | 2.7.6.1 | CLOINNGCF_039832195_00145 | -
ATP phosphoribosyltransferase | ATP + 5-Phospho-alpha-D-ribose 1-diphosphate => Diphosphate + 1-(5-Phosphoribosyl)-ATP | cytosol | 2.4.2.17 | CLOINNGCF_039832195_04935 | -
Phosphoribosyl-ATP pyrophosphatase | H2O + 1-(5-Phosphoribosyl)-ATP => H+ + Diphosphate + 1-(5-Phosphoribosyl)-AMP | cytosol | 3.6.1.31 | CLOINNGCF_039832195_04975 | -
Phosphoribosyl-AMP cyclohydrolase | H2O + 1-(5-Phosphoribosyl)-AMP => 1-(5-Phosphoribosyl)-5-[(5-phosphoribosylamino)methylideneamino]imidazole-4-carboxamide | cytosol | 3.5.4.19 | CLOINNGCF_039832195_04970 or CLOINNGCF_039832195_04975 | -
1-(5-phosphoribosyl)-5-[(5-phosphoribosylamino)methylideneamino)imidazole-4-carboxamide isomerase | 1-(5-Phosphoribosyl)-5-[(5-phosphoribosylamino)methylideneamino]imidazole-4-carboxamide <=> 5-[(5-phospho-1-deoxyribulos-1-ylamino)methylideneamino]-1-(5-phosphoribosyl)imidazole-4-carboxamide | cytosol | 5.3.1.16 | CLOINNGCF_039832195_04960 | -
Imidazole-glycerol-3-phosphate synthase | L-Glutamine + 5-[(5-phospho-1-deoxyribulos-1-ylamino)methylideneamino]-1-(5-phosphoribosyl)imidazole-4-carboxamide => 5-Amino-1-(5-Phospho-D-ribosyl)imidazole-4-carboxamide + D-erythro-1-(Imidazol-4-yl)glycerol 3-phosphate + L-Glutamate + H+ | cytosol | 2.4.2.-, 4.1.3.- | CLOINNGCF_039832195_04965 or (CLOINNGCF_039832195_04955 and CLOINNGCF_039832195_04965) | -
Imidazoleglycerol-phosphate dehydratase | D-erythro-1-(Imidazol-4-yl)glycerol 3-phosphate => H2O + 3-(Imidazol-4-yl)-2-oxopropyl phosphate | cytosol | 4.2.1.19 | CLOINNGCF_039832195_04950 | -
Histidinol-phosphate transaminase | L-Glutamate + 3-(Imidazol-4-yl)-2-oxopropyl phosphate => 2-Oxoglutarate + L-Histidinol phosphate | cytosol | 2.6.1.9 | CLOINNGCF_039832195_04945 | -
Histidinol-phosphatase | H2O + L-Histidinol phosphate => L-Histidinol + Phosphate | cytosol | 3.1.3.15 | CLOINNGCF_039832195_04950 or CLOINNGCF_039832195_06405 or CLOINNGCF_039832195_12575 or CLOINNGCF_039832195_16340 | -
Histidinol dehydrogenase | H2O + L-Histidinol + 2 NAD+ => 3 H+ + L-Histidine + 2 NADH | cytosol | 1.1.1.23 | CLOINNGCF_039832195_04940 | -

Subsystem: Histidine metabolism